One subsystem of 860.14 (emmamglass/ProbioticsAndWomensHealth), a genome-scale metabolic model of Fusobacterium periodonticum: 4 reactions and 4 genes.
The model file names no subsystems; reactions are grouped by the subsystem or pathway that their identifiers have in BiGG, VMH, KEGG or MetaCyc, so a group may be only a fragment of its pathway.
Identifiers like psl:Psta_4204 are KEGG genes, often of other species, which seem to stand in for this genome's matching genes.

1. L-Gulono-1,4-lactone lactonohydrolase, EC 3.1.1.17, 3.1.1.25
   L-Gulonolactone + H2O <=> Gulonate + H+  (cytosol)
   Genes: psl:Psta_4204

2. D-Glucuronolactone:NAD+ oxidoreductase, EC 1.2.1.3
   Glucurone + 2 H2O + NAD <=> D-Glucarate + NADH + 3 H+  (cytosol)
   Genes: fpd:CTM68_06535

3. rxn07486, EC 2.7.1.69
   L-Ascorbate + Protein N-pros-phosphohistidine <=> L-Ascorbate 6-phosphate + Protein histidine  (cytosol)
   Genes: eav:EH197_03245

4. L-ascorbate 6-phosphate lactonase, EC 3.1.1.-
   L-Ascorbate 6-phosphate + H2O <=> 3-keto-L-gulonate-6-phosphate  (cytosol)
   Genes: saci:Sinac_5692

Genes: saci:Sinac_5692, psl:Psta_4204, fpd:CTM68_06535, eav:EH197_03245

Subsystem: Ascorbate and aldarate metabolism